Glycerophospholipid metabolism - Brevundimonas sp. MF30-B
KEGG pathway brf00564
Organism: Brevundimonas sp. MF30-B (Prokaryotes > Bacteria > Alphaproteobacteria > Brevundimonas)
Genes are placed on KEGG's reference pathway by orthology. The organism may not use every step.
Only part of this genome's gene assignments is listed here.
Class: Metabolism > Lipid metabolism

Reactions
* Phosphatidate => CDP-diacylglycerol. CTP + Phosphatidate <=> Diphosphate + CDP-diacylglycerol (R01799, EC 2.7.7.41). Catalysed by phosphatidate cytidylyltransferase: E4M01_09325.
* sn-Glycerol 3-phosphate <=> Glycerone phosphate. sn-Glycerol 3-phosphate + NAD+ <=> Glycerone phosphate + NADH + H+ (R00842, EC 1.1.1.94). Catalysed by glycerol-3-phosphate dehydrogenase (NAD(P)+): E4M01_01230.
* 1-Acyl-sn-glycerol 3-phosphate => Phosphatidate. Phosphatidate + CoA <=> 1-Acyl-sn-glycerol 3-phosphate + Acyl-CoA (R02241, EC 2.3.1.51). Catalysed by 1-acyl-sn-glycerol-3-phosphate acyltransferase: E4M01_13915.
* sn-Glycerol 3-phosphate <=> Glycerone phosphate. sn-Glycerol 3-phosphate + NADP+ <=> Glycerone phosphate + NADPH + H+ (R00844, EC 1.1.1.94). Catalysed by glycerol-3-phosphate dehydrogenase (NAD(P)+): E4M01_01230.
* sn-Glycerol 3-phosphate => 1-Acyl-sn-glycerol 3-phosphate. Acyl phosphate + sn-Glycerol 3-phosphate <=> 1-Acyl-sn-glycerol 3-phosphate + Orthophosphate (R12241, EC 2.3.1.275). Catalysed by acyl phosphate:glycerol-3-phosphate acyltransferase: plsY (E4M01_08405).
* 2-Acyl-sn-glycero-3-phosphoethanolamine => Phosphatidylethanolamine. Acyl-[acyl-carrier protein] + 2-Acyl-sn-glycero-3-phosphoethanolamine <=> Acyl-carrier protein + Phosphatidylethanolamine (R04864, EC 2.3.1.40). Catalysed by acyl-[acyl-carrier-protein]-phospholipid O-acyltransferase / long-chain-fatty-acid--[acyl-carrier-protein] ligase: E4M01_09195.
* CDP-diacylglycerol => Phosphatidylglycerophosphate. CDP-diacylglycerol + sn-Glycerol 3-phosphate <=> CMP + Phosphatidylglycerophosphate (R01801, EC 2.7.8.5). Catalysed by CDP-diacylglycerol---glycerol-3-phosphate 3-phosphatidyltransferase: pgsA (E4M01_04495).
* Phosphatidylglycerophosphate => Phosphatidylglycerol. Phosphatidylglycerophosphate + H2O <=> Phosphatidylglycerol + Orthophosphate (R02029, EC 3.1.3.27). Catalysed by phosphatidylglycerophosphatase C: E4M01_09545.

Other genes on the map
* E4M01_02905: alpha/beta hydrolase [K01048; EC 3.1.1.5]
